One subsystem of ThominisUnknown (maureencarey/paradigm), a genome-scale metabolic model of an organism or community that the file does not name: 22 reactions and 21 genes.
The model file names no subsystems; reactions are grouped by the subsystem or pathway that their identifiers have in BiGG, VMH, KEGG or MetaCyc, so a group may be only a fragment of its pathway.

reaction | equation | compartment | EC | gene rule | PMID
Glucokinase/hexokinase (glc-A) | Alpha-D-glucose + ATP -> ADP + Alpha-D-glucose 6 phosphate + H+ | cytoplasm | 2.7.1.1, 2.7.1.2 | THOM_0898-t26_1-p1 | -
Enolase | D-Glycerate 2-phosphate -> H2O + Phosphoenolpyruvate | cytoplasm | 4.2.1.11 | THOM_1331 or THOM_1140-t26_1-p1 | -
Pyruvate kinase | ADP + H+ + Phosphoenolpyruvate -> ATP + Pyruvate | cytoplasm | 2.7.1.40 | THOM_1103-t26_1-p1 | -
Pyruvate dehydrogenase | CoA + NAD+ + Pyruvate -> Acetyl-CoA + CO2 + NADH | cytoplasm | 2.3.1.12, 1.8.1.4, 1.2.4.1, 1.2.1.51 | THOM_2525-t26_1-p1 or THOM_3152-t26_1-p1 | -
Phosphoglycerate mutase | D-Glycerate 2-phosphate -> 3-Phospho-D-glycerate | cytoplasm | 5.4.2.1, 5.4.2.12, 5.4.2.11 | THOM_0017-t26_1-p1 | -
Phosphoglycerate kinase | 3-Phospho-D-glycerate + ATP -> 3-Phospho-D-glyceroyl phosphate + ADP | cytoplasm | 2.7.2.3 | THOM_1961-t26_1-p1 or THOM_1962-t26_1-p1 or THOM_2649-t26_1-p1 | -
Diphosphoglyceromutase | 3-Phospho-D-glyceroyl phosphate -> 2 3 Disphospho D glycerate + H+ | cytoplasm | 5.4.2.4 | THOM_0017-t26_1-p1 | -
Glyceraldehyde-3-phosphate dehydrogenase (NAD(P)+) (phosphorylating) | 3-Phospho-D-glyceroyl phosphate + H+ + NADPH -> Glyceraldehyde 3-phosphate + NADP+ + Phosphate | cytoplasm | 1.2.1.59, 1.2.1.13 | THOM_1964 | -
Glyceraldehyde-3-phosphate dehydrogenase | Glyceraldehyde 3-phosphate + NAD+ + Phosphate -> 3-Phospho-D-glyceroyl phosphate + H+ + NADH | cytoplasm | 1.2.1.12, 1.2.1.59 | THOM_1964-t26_1-p1 | -
Alcohol dehydrogenase (ethanol, NADP) | Ethanol + NADP+ -> Acetaldehyde + H+ + NADPH | cytoplasm | 1.1.1.184, 1.1.1.1, 1.1.1.2, 1.1.1.21, 1.1.1.71 | THOM_0395-t26_1-p1 | -
Glucokinase | ATP + D-Glucose -> ADP + Beta D glucose 6 phosphate + H+ | cytoplasm | - | THOM_0898-t26_1-p1 | -
Glucose 6 phosphate isomerase | Beta D glucose 6 phosphate -> D-Fructose 6-phosphate | cytoplasm | 5.3.1.9 | THOM_0290 | -
Phosphofructokinase | ATP + D-Fructose 6-phosphate -> ADP + D-Fructose 1,6-bisphosphate + H+ | cytoplasm | 2.7.1.11 | (THOM_3303-t26_1-p1 and THOM_3303-t26_1-p1) or THOM_3303-t26_1-p1 | -
Glucose-6-phosphate isomerase (g6p-B) | Beta D glucose 6 phosphate -> Beta-D-Fructose 6-phosphate | cytoplasm | 5.3.1.9 | THOM_0290 | -
Phosphofructokinase | ATP + Beta-D-Fructose 6-phosphate -> ADP + Beta-D-Fructose 1,6-bisphosphate + H+ | cytoplasm | 2.7.1.11 | THOM_3303 | -
Fructose-bisphosphate aldolase, flagellar | Beta-D-Fructose 1,6-bisphosphate -> Dihydroxyacetone phosphate + Glyceraldehyde 3-phosphate | cytoplasm | 4.1.2.13 | THOM_0689-t26_1-p1 | -
Triose-phosphate isomerase | Dihydroxyacetone phosphate -> Glyceraldehyde 3-phosphate | cytoplasm | 5.3.1.1 | THOM_2649-t26_1-p1 | -
Fructose-bisphosphate aldolase | Beta-D-Fructose 1,6-bisphosphate -> Dihydroxyacetone phosphate + Glyceraldehyde 3-phosphate | cytoplasm | 4.1.2.13 | THOM_0689-t26_1-p1 | -
Fructose-bisphosphate aldolase, mitochondria | Beta-D-Fructose 1,6-bisphosphate -> Dihydroxyacetone phosphate + Glyceraldehyde 3-phosphate | cytoplasm | 4.1.2.13 | THOM_0689-t26_1-p1 | -
Glucose-6-phosphate isomerase | D-Glucose 6-phosphate -> D-Fructose 6-phosphate | cytoplasm | 5.3.1.9 | THOM_0290-t26_1-p1 | -
Glucose-1-phosphate adenylyltransferase | ATP + D-Glucose 1-phosphate + H+ -> ADPglucose + Diphosphate | cytoplasm | 2.7.7.27 | THOM_1746 or THOM_1945 | -
Sn-Glycerol-3-phosphate:NAD+ 2-oxidoreductase Glycerophospholipid metabolism EC:1.1.1.8 | Glycerol 3-phosphate + NAD+ -> Dihydroxyacetone phosphate + H+ + NADH | cytoplasm | 1.1.1.94, 1.1.1.8 | THOM_1344 | -

Subsystem: Glycolysis / Gluconeogenesis